AGORA2 Staphylococcus epidermidis VCU041: Beta-alanine metabolism
Organism: Staphylococcus epidermidis VCU041
9 reactions and 16 genes.

reaction | equation | compartment | EC | gene rule | PMID
Aminobutyraldehyde Dehydrogenase | 4-Aminobutanal + Water + Nicotinamide adenine dinucleotide → 4-Aminobutanoate + 2 proton + Nicotinamide adenine dinucleotide - reduced | cytosol | 1.2.1.-, 1.2.1.19, 1.2.1.3 | (WP_002456688.1 or WP_002484528.1 or WP_001831598.1 or SEVCU041_RS08665 or EQW00_RS04705 or SEVCU041_RS08525) or (EQW00_RS07295 or SEVCU041_RS03350) | -
4-Aminobutyraldehyde:nad[c]+ oxidoreductase | 4-Aminobutanal + Water + Nicotinamide adenine dinucleotide phosphate ⇌ 4-Aminobutanoate + 2 proton + Nicotinamide adenine dinucleotide phosphate - reduced | cytosol | 1.2.1.3 | WP_002484528.1 or WP_002456688.1 or WP_001831598.1 or SEVCU041_RS08665 or SEVCU041_RS08525 or EQW00_RS04705 | -
Aspartate 1-Decarboxylase | L-aspartate + proton → beta-alanine + Carbon dioxide | cytosol | 4.1.1.11, 4.1.1.15 | 904320.3.1100.peg | -
B-alanine-pyruvate aminotransferase | beta-alanine + Pyruvate ⇌ L-alanine + 3-oxopropanoate | cytosol | 2.6.1.18 | dat | -
beta-Alanyl-N(pai)-methyl-L-histidine hydrolase | Anserine + Water ⇌ 3-Methylhistidine + beta-alanine | cytosol | - | EQW00_RS06610 | -
N-(D-1-carboxyethyl)-beta-alanine:NAD+ oxidoreductase(beta-alanine-forming) | beta-Alanopine + Water + Nicotinamide adenine dinucleotide ⇌ beta-alanine + proton + Nicotinamide adenine dinucleotide - reduced + Pyruvate | cytosol | - | SEVCU041_RS07330 | -
N-Acetyl-beta-alanine amidohydrolase | Water + N-Acetyl-beta-alanine ⇌ Acetate + beta-alanine | cytosol | - | SEVCU041_RS08470 or nagA | -
beta-Alanyl-CoA cmmonia-lyase | beta-Alanyl-CoA ⇌ proton + Ammonium + acryloyl-CoA(4-) | cytosol | - | SEVCU041_RS08260 or WP_001831901.1 | -
Beta-Aminopropion Aldehyde:NAD+ Oxidoreductase | beta-Aminopropion aldehyde + Water + Nicotinamide adenine dinucleotide → beta-alanine + 2 proton + Nicotinamide adenine dinucleotide - reduced | cytosol | - | EQW00_RS04705 or SEVCU041_RS08525 or WP_001831598.1 or SEVCU041_RS08665 or WP_002484528.1 or WP_002456688.1 | -